Cardiolipin Biosynthesis CL(20:5(5Z,8Z,11Z,14Z,17Z)/18:1(9Z)/22:5(7Z,10Z,13Z,16Z,19Z)/14:0) (SMP0321565)

Organism: Mus musculus
Category: Metabolite Pathway / Metabolic

Description
Cardiolipin (CL) is an important component of the inner mitochondrial membrane where it constitutes about 20% of the total lipid composition. It is essential for the optimal function of numerous enzymes that are involved in mitochondrial energy metabolism (Wikipedia). Cardiolipin biosynthesis occurs mainly in the mitochondria, but there also exists an alternative synthesis route for CDP-diacylglycerol that takes place in the endoplasmic reticulum. This second route may supplement this pathway. All membrane-localized enzymes are coloured dark green in the image. First, dihydroxyacetone phosphate (or glycerone phosphate) from glycolysis is used by the cytosolic enzyme glycerol-3-phosphate dehydrogenase [NAD(+)] to synthesize sn-glycerol 3-phosphate. Second, the mitochondrial outer membrane enzyme glycerol-3-phosphate acyltransferase esterifies an acyl-group to the sn-1 position of sn-glycerol 3-phosphate to form 1-acyl-sn-glycerol 3-phosphate (lysophosphatidic acid or LPA). Third, the enzyme 1-acyl-sn-glycerol-3-phosphate acyltransferase converts LPA into phosphatidic acid (PA or 1,2-diacyl-sn-glycerol 3-phosphate) by esterifying an acyl-group to the sn-2 position of the glycerol backbone. PA is then transferred to the inner mitochondrial membrane to continue cardiolipin synthesis. Fourth, magnesium-dependent phosphatidate cytidylyltransferase catalyzes the conversion of PA into CDP-diacylglycerol. Fifth, CDP-diacylglycerol--glycerol-3-phosphate 3-phosphatidyltransferase synthesizes phosphatidylglycerophosphate (PGP). Sixth, phosphatidylglycerophosphatase and protein-tyrosine phosphatase dephosphorylates PGP to form phosphatidylglycerol (PG). Last, cardiolipin synthase catalyzes the synthesis of cardiolipin by transferring a phosphatidyl group from a second CDP-diacylglycerol to PG. It requires a divalent metal cation cofactor.

References
PMID 3027100, PMID 3755721, PMID 3015943, PMID 1721057, PMID 16682971, PMID 16141072